Fatty acid degradation in Yarrowia lipolytica
Subsystem of Genome-scale model of Yarrowia lipolytica W29 (yhong075-sketch/iyali26_gem), a genome-scale metabolic model of Yarrowia lipolytica. It holds 95 reactions and 20 genes.

1. acetyl-CoA C-acyltransferase (palmitoyl-CoA) (R79), EC 2.3.1.16
   3-oxooctadecanoyl-CoA + CoA => acetyl-CoA + palmitoyl-CoA  (peroxisome)
   Genes: YALI1_E22238g

2. acyl-CoA oxidase (hexadecanoyl-CoA) (R100), EC 1.3.3.6
   palmitoyl-CoA + oxygen => hydrogen peroxide + hexadec-2-enoyl-CoA  (peroxisome)
   Genes: COBRAProtein99

3. acyl-CoA oxidase (decanoyl-CoA) (R97), EC 1.3.3.6
   decanoyl-CoA + oxygen => hydrogen peroxide + trans-dec-2-enoyl-CoA + 4 H+_p+1  (peroxisome)
   Genes: COBRAProtein99

4. 3-hydroxyacyl-CoA dehydrogenase (3-oxohexacosanoyl-CoA) (R1521), EC 1.1.1.n12, 4.2.1.119
   NAD + (R)-3-hydroxyhexacosanoyl-CoA <=> H+_p+1 + NADH + 3-oxohexacosanoyl-CoA  (peroxisome)
   Genes: YALI1_E18441g

5. acetyl-CoA C-acyltransferase (hexanoyl-CoA) (R1536), EC 2.3.1.16
   CoA + 3-oxooctanoyl-CoA + 4 H+_p+1 => acetyl-CoA + hexanoyl-CoA  (peroxisome)
   Genes: YALI1_E22238g

6. acyl-CoA oxidase (hexanoyl-CoA) (R1488), EC 1.3.3.6
   oxygen + hexanoyl-CoA => hydrogen peroxide + trans-hex-2-enoyl-CoA  (peroxisome)
   Genes: COBRAProtein99 or COBRAProtein890 or YALI1_C32886g

7. 2-enoyl-CoA hydratase (3-hydroxyhexanoyl-CoA) (R1506), EC 4.2.1.17, 1.1.1.n12, 4.2.1.119
   H2O + trans-hex-2-enoyl-CoA => (R)-3-hydroxyhexanoyl-CoA  (peroxisome)
   Genes: YALI1_E18441g

8. 3-hydroxyacyl-CoA dehydrogenase (3-oxohexanoyl-CoA) (R1523), EC 1.1.1.35, 1.1.1.n12, 4.2.1.119
   NAD + (R)-3-hydroxyhexanoyl-CoA => NADH + 3-oxohexanoyl-CoA  (peroxisome)
   Genes: YALI1_E18441g

9. acetyl-CoA C-acyltransferase (butanoyl-CoA) (R1535), EC 2.3.1.16
   CoA + 3-oxohexanoyl-CoA => acetyl-CoA + butanoyl-CoA  (peroxisome)
   Genes: YALI1_E22238g

10. acyl-CoA oxidase (butanoyl-CoA) (R1487), EC 1.3.3.6
   oxygen + butanoyl-CoA => hydrogen peroxide + trans-but-2-enoyl-CoA  (peroxisome)
   Genes: COBRAProtein99 or COBRAProtein890 or YALI1_C32886g

11. 2-enoyl-CoA hydratase (3-hydroxybutanoyl-CoA) (R1505), EC 4.2.1.17, 1.1.1.n12, 4.2.1.119
   H2O + trans-but-2-enoyl-CoA => (R)-3-hydroxybutanoyl-CoA  (peroxisome)
   Genes: YALI1_E18441g

12. 3-hydroxyacyl-CoA dehydrogenase (3-oxobutanoyl-CoA) (R1522), EC 1.1.1.35, 1.1.1.n12, 4.2.1.119
   NAD + (R)-3-hydroxybutanoyl-CoA => NADH + acetoacetyl-CoA  (peroxisome)
   Genes: YALI1_E18441g

13. acetyl-CoA C-acyltransferase (acetyl-CoA) (R1534), EC 2.3.1.16
   CoA + acetoacetyl-CoA => 2 acetyl-CoA  (peroxisome)
   Genes: YALI1_E22238g

14. 2,4-dienoyl-CoA reductase (trans-2,trans-4-dodecadienoyl-CoA) (R1554), EC 1.3.1.124
   H+_p+1 + NADPH + trans-2,trans-4-dodecadienoyl-CoA => NADP(+)_C21H28N7O17P3 + trans-dodec-3-enoyl-CoA  (peroxisome)
   Genes: YALI1_C04067g or YALI1_D02000g or YALI1_E17355g

15. delta3,delta2-enoyl-CoA isomerase (trans-dodec-3-enoyl-CoA) (R1548), EC 4.2.1.17
   trans-dodec-3-enoyl-CoA => trans-dodec-2-enoyl-CoA  (peroxisome)
   Genes: YALI1_B14044g

16. 2,4-dienoyl-CoA reductase (trans-2,trans-4-tetradecadienoyl-CoA) (R1555), EC 1.3.1.124
   H+_p+1 + NADPH + trans-2,trans-4-tetradecadienoyl-CoA => NADP(+)_C21H28N7O17P3 + trans-tetradec-3-enoyl-CoA  (peroxisome)
   Genes: YALI1_C04067g or YALI1_D02000g or YALI1_E17355g

17. delta3,delta2-enoyl-CoA isomerase (trans-tetradec-3-enoyl-CoA) (R1551), EC 4.2.1.17
   trans-tetradec-3-enoyl-CoA => trans-tetradec-2-enoyl-CoA  (peroxisome)
   Genes: YALI1_B14044g

18. acetyl-CoA C-acyltransferase (tetracosanoyl-CoA) (R80), EC 2.3.1.16
   CoA + 3-oxohexacosanoyl-CoA => acetyl-CoA + tetracosanoyl-CoA  (peroxisome)
   Genes: YALI1_E22238g

19. acyl-CoA oxidase (tetracosanoyl-CoA) (R1492), EC 1.3.3.6
   tetracosanoyl-CoA + oxygen => hydrogen peroxide + trans-tetracos-2-enoyl-CoA  (peroxisome)
   Genes: COBRAProtein308 or COBRAProtein890 or YALI1_C32886g

20. 2-enoyl-CoA hydratase (3-hydroxytetracosanoyl-CoA) (R1510), EC 4.2.1.17, 1.1.1.n12, 4.2.1.119, 4.2.1.134
   H2O + trans-tetracos-2-enoyl-CoA => (R)-3-hydroxytetracosanoyl-CoA  (peroxisome)
   Genes: YALI1_E18441g or YALI1_F15781g

21. 3-hydroxyacyl-CoA dehydrogenase (3-oxotetracosanoyl-CoA) (R1527), EC 1.1.1.35, 1.1.1.n12, 4.2.1.119
   NAD + (R)-3-hydroxytetracosanoyl-CoA => H+_p+1 + NADH + 3-oxotetracosanoyl-CoA  (peroxisome)
   Genes: YALI1_E18441g

22. acetyl-CoA C-acyltransferase (docosanoyl-CoA) (R1539), EC 2.3.1.16
   CoA + 3-oxotetracosanoyl-CoA => acetyl-CoA + docosanoyl-CoA  (peroxisome)
   Genes: YALI1_E22238g

23. acyl-CoA oxidase (docosanoyl-CoA) (R1491), EC 1.3.3.6
   oxygen + docosanoyl-CoA => hydrogen peroxide + trans-docos-2-enoyl-CoA  (peroxisome)
   Genes: COBRAProtein308 or COBRAProtein890 or YALI1_C32886g

24. 2-enoyl-CoA hydratase (3-hydroxydocosanoyl-CoA) (R1509), EC 4.2.1.17, 1.1.1.n12, 4.2.1.119, 4.2.1.134
   H2O + trans-docos-2-enoyl-CoA => (R)-3-hydroxydocosanoyl-CoA  (peroxisome)
   Genes: YALI1_E18441g or YALI1_F15781g

25. 3-hydroxyacyl-CoA dehydrogenase (3-oxodocosanoyl-CoA) (R1526), EC 1.1.1.35, 1.1.1.n12, 4.2.1.119
   NAD + (R)-3-hydroxydocosanoyl-CoA => H+_p+1 + NADH + 3-oxodocosanoyl-CoA  (peroxisome)
   Genes: YALI1_E18441g

26. acetyl-CoA C-acyltransferase (icosanoyl-CoA) (R1538), EC 2.3.1.16
   CoA + 3-oxodocosanoyl-CoA => acetyl-CoA + icosanoyl-CoA  (peroxisome)
   Genes: YALI1_E22238g

27. acyl-CoA oxidase (icosanoyl-CoA) (R1490), EC 1.3.3.6
   oxygen + icosanoyl-CoA => hydrogen peroxide + trans-icos-2-enoyl-CoA  (peroxisome)
   Genes: COBRAProtein308 or COBRAProtein890 or YALI1_C32886g

28. 2-enoyl-CoA hydratase (3-hydroxyicosanoyl-CoA) (R1508), EC 4.2.1.17, 1.1.1.n12, 4.2.1.119, 4.2.1.134
   H2O + trans-icos-2-enoyl-CoA => (R)-3-hydroxyicosanoyl-CoA  (peroxisome)
   Genes: YALI1_E18441g or YALI1_F15781g

29. 3-hydroxyacyl-CoA dehydrogenase (3-oxoicosanoyl-CoA) (R1525), EC 1.1.1.35, 1.1.1.n12, 4.2.1.119
   NAD + (R)-3-hydroxyicosanoyl-CoA => H+_p+1 + NADH + 3-oxoicosanoyl-CoA  (peroxisome)
   Genes: YALI1_E18441g

30. acetyl-CoA C-acyltransferase (stearoyl-CoA) (R1537), EC 2.3.1.16
   CoA + 3-oxoicosanoyl-CoA => acetyl-CoA + stearoyl-CoA  (peroxisome)
   Genes: YALI1_E22238g

31. acyl-CoA oxidase (octadecanoyl-CoA) (R101), EC 1.3.3.6
   oxygen + stearoyl-CoA => hydrogen peroxide + trans-octadec-2-enoyl-CoA  (peroxisome)
   Genes: COBRAProtein99

32. acyl-CoA oxidase (dodecanoyl-CoA) (R98), EC 1.3.3.6
   lauroyl-CoA + oxygen => hydrogen peroxide + trans-dodec-2-enoyl-CoA + 4 H+_p+1  (peroxisome)
   Genes: COBRAProtein99

33. acyl-CoA oxidase (hexacosanoyl-CoA) (R99), EC 1.3.3.6
   oxygen + hexacosanoyl-CoA => hydrogen peroxide + trans-hexacos-2-enoyl-CoA  (peroxisome)
   Genes: COBRAProtein99

34. acyl-CoA oxidase (tetradecanoyl-CoA) (R102), EC 1.3.3.6
   myristoyl-CoA + oxygen => hydrogen peroxide + trans-tetradec-2-enoyl-CoA + 4 H+_p+1  (peroxisome)
   Genes: COBRAProtein99

35. fatty-acyl-CoA synthase (n-C16:0CoA) (R1392), EC 1.1.1.100, 1.3.1.9, 2.3.1.38, 2.3.1.39, 2.3.1.41, 2.3.1.86, 3.1.2.14, 4.2.1.59
   14 H+_p+1 + 14 NADPH + acetyl-CoA + 7 malonyl-CoA => 7 H2O + 14 NADP(+)_C21H28N7O17P3 + 7 CoA + 7 CO2 + palmitoyl-CoA  (cytoplasm)
   Genes: COBRAProtein878 and YALI1_B25427g

36. fatty-acyl-CoA synthase (n-C18:0CoA) (R1393), EC 1.1.1.100, 1.3.1.9, 2.3.1.38, 2.3.1.39, 2.3.1.41, 2.3.1.86, 3.1.2.14, 4.2.1.59
   16 H+_p+1 + 16 NADPH + acetyl-CoA + 8 malonyl-CoA => 8 H2O + 16 NADP(+)_C21H28N7O17P3 + 8 CoA + 8 CO2 + stearoyl-CoA  (cytoplasm)
   Genes: COBRAProtein878 and YALI1_B25427g and YALI1_C15991g and COBRAProtein880

37. fatty-acid--CoA ligase (dodecanoate), ER membrane (R1445)
   CoA + ATP + laurate => diphosphate + lauroyl-CoA + AMP  (endosomal membrane)
   Genes: YALI1_D22124g

38. fatty-acid--CoA ligase (tetradecanoate), ER membrane (R1446), EC 6.2.1.3, 6.2.1.-
   CoA + ATP + myristate => diphosphate + myristoyl-CoA + AMP  (endosomal membrane)
   Genes: YALI1_D22124g

39. fatty-acid--CoA ligase (hexadecanoate), ER membrane (R1447), EC 6.2.1.3
   CoA + ATP + palmitate => diphosphate + palmitoyl-CoA + AMP  (endosomal membrane)
   Genes: YALI1_D22124g

40. fatty-acid--CoA ligase (hexadecenoate), ER membrane (R1448)
   CoA + ATP + palmitoleate => palmitoleoyl-CoA + diphosphate + AMP  (endosomal membrane)
   Genes: YALI1_D22124g

41. fatty-acid--CoA ligase (octadecanoate), ER membrane (R1449), EC 6.2.1.3
   CoA + ATP + stearate => diphosphate + stearoyl-CoA + AMP  (endosomal membrane)
   Genes: YALI1_D22124g

42. fatty-acid--CoA ligase (octadecenoate), ER membrane (R1450)
   CoA + ATP + oleate => oleoyl-CoA + diphosphate + AMP  (endosomal membrane)
   Genes: YALI1_D22124g

43. fatty-acid--CoA ligase (dodecanoate), lipid particle (R1451)
   CoA + ATP + laurate => diphosphate + AMP + lauroyl-CoA  (lipid particle)
   Genes: YALI1_D22124g

44. fatty-acid--CoA ligase (tetradecanoate), lipid particle (R1452), EC 6.2.1.3, 6.2.1.-
   CoA + ATP + myristate => diphosphate + AMP + myristoyl-CoA  (lipid particle)
   Genes: YALI1_D22124g

45. fatty-acid--CoA ligase (hexadecanoate), lipid particle (R1453), EC 6.2.1.3
   CoA + ATP + palmitate => diphosphate + AMP + palmitoyl-CoA  (lipid particle)
   Genes: YALI1_D22124g

46. fatty-acid--CoA ligase (hexadecenoate), lipid particle (R1454)
   CoA + ATP + palmitoleate => diphosphate + AMP + palmitoleoyl-CoA  (lipid particle)
   Genes: YALI1_D22124g

47. fatty-acid--CoA ligase (octadecanoate), lipid particle (R1455), EC 6.2.1.3
   CoA + ATP + stearate => diphosphate + AMP + stearoyl-CoA  (lipid particle)
   Genes: YALI1_D22124g

48. fatty-acid--CoA ligase (octadecenoate), lipid particle (R1456)
   CoA + ATP + oleate => diphosphate + AMP + oleoyl-CoA  (lipid particle)
   Genes: YALI1_D22124g

49. fatty-acid--CoA ligase (hexadecenoate), peroxisome (R1457)
   CoA + ATP + palmitoleate => AMP + diphosphate + palmitoleoyl-CoA  (peroxisome)
   Genes: YALI1_E19172g

50. acyl-CoA oxidase (palmitoleoyl-CoA) (R1493), EC 1.3.3.6
   oxygen + palmitoleoyl-CoA => hydrogen peroxide + trans-2,cis-9-hexadecadienoyl-CoA  (peroxisome)
   Genes: COBRAProtein308 or COBRAProtein890 or YALI1_C32886g

51. 2-enoyl-CoA hydratase (3-hydroxy-cis-hexadec-9-enoyl-CoA) (R1511), EC 1.1.1.n12, 4.2.1.119
   H2O + trans-2,cis-9-hexadecadienoyl-CoA => (R)-3-hydroxy-cis-hexadec-9-enoyl-CoA  (peroxisome)
   Genes: YALI1_E18441g

52. 3-hydroxyacyl-CoA dehydrogenase (3-oxo-cis-hexadec-9-enoyl-CoA) (R1528), EC 1.1.1.n12, 4.2.1.119
   NAD + (R)-3-hydroxy-cis-hexadec-9-enoyl-CoA => H+_p+1 + NADH + 3-oxo-cis-hexadec-9-enoyl-CoA  (peroxisome)
   Genes: YALI1_E18441g

53. acetyl-CoA C-acyltransferase (cis-tetradec-7-enoyl-CoA) (R1540), EC 2.3.1.16
   CoA + 3-oxo-cis-hexadec-9-enoyl-CoA => acetyl-CoA + cis-tetradec-7-enoyl-CoA  (peroxisome)
   Genes: YALI1_E22238g

54. acyl-CoA oxidase (cis-tetradec-7-enoyl-CoA) (R1494), EC 1.3.3.6
   oxygen + cis-tetradec-7-enoyl-CoA => hydrogen peroxide + trans-2,cis-7-tetradecadienoyl-CoA  (peroxisome)
   Genes: COBRAProtein308 or COBRAProtein890 or YALI1_C32886g

55. 2-enoyl-CoA hydratase (3-hydroxy-cis-tetradec-7-enoyl-CoA) (R1512), EC 1.1.1.n12, 4.2.1.119
   H2O + trans-2,cis-7-tetradecadienoyl-CoA => (R)-3-hydroxy-cis-tetradec-7-enoyl-CoA  (peroxisome)
   Genes: YALI1_E18441g

56. 3-hydroxyacyl-CoA dehydrogenase (3-oxo-cis-tetradec-7-enoyl-CoA) (R1529), EC 1.1.1.n12, 4.2.1.119
   NAD + (R)-3-hydroxy-cis-tetradec-7-enoyl-CoA => H+_p+1 + NADH + 3-oxo-cis-tetradec-7-enoyl-CoA  (peroxisome)
   Genes: YALI1_E18441g

57. acetyl-CoA C-acyltransferase (cis-dodec-5-enoyl-CoA) (R1541), EC 2.3.1.16
   CoA + 3-oxo-cis-tetradec-7-enoyl-CoA => acetyl-CoA + cis-dodec-5-enoyl-CoA  (peroxisome)
   Genes: YALI1_E22238g

58. acyl-CoA oxidase (cis-dodec-5-enoyl-CoA) (R1495), EC 1.3.3.6
   oxygen + cis-dodec-5-enoyl-CoA => hydrogen peroxide + trans-2,cis-5-dodecadienoyl-CoA  (peroxisome)
   Genes: COBRAProtein308 or COBRAProtein890 or YALI1_C32886g

59. 2-enoyl-CoA hydratase (3-hydroxy-cis-dodec-5-enoyl-CoA) (R1513), EC 1.1.1.n12, 4.2.1.119
   H2O + trans-2,cis-5-dodecadienoyl-CoA => (R)-3-hydroxy-cis-dodec-5-enoyl-CoA  (peroxisome)
   Genes: YALI1_E18441g

60. 3-hydroxyacyl-CoA dehydrogenase (3-oxo-cis-dodec-5-enoyl-CoA) (R1530), EC 1.1.1.n12, 4.2.1.119
   NAD + (R)-3-hydroxy-cis-dodec-5-enoyl-CoA => H+_p+1 + NADH + 3-oxo-cis-dodec-5-enoyl-CoA  (peroxisome)
   Genes: YALI1_E18441g

61. acetyl-CoA C-acyltransferase (cis-dec-3-enoyl-CoA) (R1542), EC 2.3.1.16
   CoA + 3-oxo-cis-dodec-5-enoyl-CoA => acetyl-CoA + cis-dec-3-enoyl-CoA  (peroxisome)
   Genes: YALI1_E22238g

62. delta3,delta2-enoyl-CoA isomerase (cis-dec-3-enoyl-CoA) (R1546), EC 4.2.1.17
   cis-dec-3-enoyl-CoA => trans-dec-2-enoyl-CoA  (peroxisome)
   Genes: YALI1_B14044g

63. delta3,delta2-enoyl-CoA isomerase (trans-2,cis-5-dodecadienoyl-CoA) (R1547), EC 4.2.1.17
   trans-2,cis-5-dodecadienoyl-CoA => trans-3,cis-5-dodecadienoyl-CoA  (peroxisome)
   Genes: YALI1_B14044g

64. delta(3,5)-delta(2,4)-dienoyl-CoA isomerase (trans-3,cis-5-dodecadienoyl-CoA) (R1552), EC 4.2.1.17
   trans-3,cis-5-dodecadienoyl-CoA => trans-2,trans-4-dodecadienoyl-CoA  (peroxisome)
   Genes: YALI1_B14044g

65. fatty-acid--CoA ligase (octadecanoate), peroxisome (R1458), EC 6.2.1.3
   CoA + ATP + stearate => stearoyl-CoA + AMP + diphosphate  (peroxisome)
   Genes: YALI1_E19172g

66. fatty-acid--CoA ligase (octadecenoate), peroxisome (R1459)
   CoA + ATP + oleate => AMP + diphosphate + oleoyl-CoA  (peroxisome)
   Genes: YALI1_E19172g

67. acyl-CoA oxidase (oleoyl-CoA) (R1496), EC 1.3.3.6
   oxygen + oleoyl-CoA => hydrogen peroxide + trans-2,cis-9-octadecadienoyl-CoA  (peroxisome)
   Genes: COBRAProtein308 or COBRAProtein890 or YALI1_C32886g

68. 2-enoyl-CoA hydratase (3-hydroxy-cis-octadec-9-enoyl-CoA) (R1514), EC 1.1.1.n12, 4.2.1.119
   H2O + trans-2,cis-9-octadecadienoyl-CoA => (R)-3-hydroxy-cis-octadec-9-enoyl-CoA  (peroxisome)
   Genes: YALI1_E18441g

69. 3-hydroxyacyl-CoA dehydrogenase (3-oxo-cis-octadec-9-enoyl-CoA) (R1531), EC 1.1.1.n12, 4.2.1.119
   NAD + (R)-3-hydroxy-cis-octadec-9-enoyl-CoA => H+_p+1 + NADH + 3-oxo-cis-octadec-9-enoyl-CoA  (peroxisome)
   Genes: YALI1_E18441g

70. acetyl-CoA C-acyltransferase (cis-hexadec-7-enoyl-CoA) (R1543), EC 2.3.1.16
   CoA + 3-oxo-cis-octadec-9-enoyl-CoA => acetyl-CoA + cis-hexadec-7-enoyl-CoA  (peroxisome)
   Genes: YALI1_E22238g

71. acyl-CoA oxidase (cis-hexadec-7-enoyl-CoA) (R1497), EC 1.3.3.6
   oxygen + cis-hexadec-7-enoyl-CoA => hydrogen peroxide + trans-2,cis-7-hexadecadienoyl-CoA  (peroxisome)
   Genes: COBRAProtein308 or COBRAProtein890 or YALI1_C32886g

72. 2-enoyl-CoA hydratase (3-hydroxy-cis-hexadec-7-enoyl-CoA) (R1515), EC 1.1.1.n12, 4.2.1.119
   H2O + trans-2,cis-7-hexadecadienoyl-CoA => (R)-3-hydroxy-cis-hexadec-7-enoyl-CoA  (peroxisome)
   Genes: YALI1_E18441g

73. 3-hydroxyacyl-CoA dehydrogenase (3-oxo-cis-hexadec-7-enoyl-CoA) (R1532), EC 1.1.1.n12, 4.2.1.119
   NAD + (R)-3-hydroxy-cis-hexadec-7-enoyl-CoA => H+_p+1 + NADH + 3-oxo-cis-hexadec-7-enoyl-CoA  (peroxisome)
   Genes: YALI1_E18441g

74. acetyl-CoA C-acyltransferase (cis-tetradec-5-enoyl-CoA) (R1544), EC 2.3.1.16
   CoA + 3-oxo-cis-hexadec-7-enoyl-CoA => acetyl-CoA + cis-tetradec-5-enoyl-CoA  (peroxisome)
   Genes: YALI1_E22238g

75. acyl-CoA oxidase (cis-tetradec-5-enoyl-CoA) (R1498), EC 1.3.3.6
   oxygen + cis-tetradec-5-enoyl-CoA => hydrogen peroxide + trans-2,cis-5-tetradecadienoyl-CoA  (peroxisome)
   Genes: COBRAProtein308 or COBRAProtein890 or YALI1_C32886g

76. 2-enoyl-CoA hydratase (3-hydroxy-cis-tetradec-5-enoyl-CoA) (R1516), EC 1.1.1.n12, 4.2.1.119
   H2O + trans-2,cis-5-tetradecadienoyl-CoA => (R)-3-hydroxy-cis-tetradec-5-enoyl-CoA  (peroxisome)
   Genes: YALI1_E18441g

77. 3-hydroxyacyl-CoA dehydrogenase (3-oxo-cis-tetradec-5-enoyl-CoA) (R1533), EC 1.1.1.n12, 4.2.1.119
   NAD + (R)-3-hydroxy-cis-tetradec-5-enoyl-CoA => H+_p+1 + NADH + 3-oxo-cis-tetradec-5-enoyl-CoA  (peroxisome)
   Genes: YALI1_E18441g

78. acetyl-CoA C-acyltransferase (cis-dodec-3-enoyl-CoA) (R1545), EC 2.3.1.16
   CoA + 3-oxo-cis-tetradec-5-enoyl-CoA => acetyl-CoA + cis-dodec-3-enoyl-CoA  (peroxisome)
   Genes: YALI1_E22238g

79. delta3,delta2-enoyl-CoA isomerase (cis-dodec-3-enoyl-CoA) (R1549), EC 4.2.1.17
   cis-dodec-3-enoyl-CoA => trans-dodec-2-enoyl-CoA + 4 H+_p+1  (peroxisome)
   Genes: YALI1_B14044g

80. delta3,delta2-enoyl-CoA isomerase (trans-2,cis-5-tetradecadienoyl-CoA) (R1550), EC 4.2.1.17
   trans-2,cis-5-tetradecadienoyl-CoA => trans-3,cis-5-tetradecadienoyl-CoA  (peroxisome)
   Genes: YALI1_B14044g

81. delta(3,5)-delta(2,4)-dienoyl-CoA isomerase (trans-3,cis-5-tetradecadienoyl-CoA) (R1553), EC 4.2.1.17
   trans-3,cis-5-tetradecadienoyl-CoA => trans-2,trans-4-tetradecadienoyl-CoA  (peroxisome)
   Genes: YALI1_B14044g

82. fatty-acid--CoA ligase (arachidate), cell envelope (R1460), EC 6.2.1.3
   ATP + CoA + arachidate => AMP + diphosphate + icosanoyl-CoA  (endosome)
   Genes: YALI1_D22124g

83. fatty-acid--CoA ligase (behenate), cell envelope (R1461)
   ATP + CoA + behenate => AMP + diphosphate + docosanoyl-CoA  (endosome)
   Genes: YALI1_D22124g

84. fatty-acid--CoA ligase (lignoceric acid), cell envelope (R1462)
   ATP + CoA + lignoceric acid => AMP + diphosphate + tetracosanoyl-CoA  (endosome)
   Genes: YALI1_D22124g

85. fatty-acid--CoA ligase (cerotic acid), cell envelope (R1463)
   ATP + CoA + cerotic acid => AMP + diphosphate + hexacosanoyl-CoA  (endosome)
   Genes: YALI1_D22124g

86. fatty-acid--CoA ligase (behenate), ER membrane (R1464)
   CoA + ATP + behenate => diphosphate + docosanoyl-CoA + AMP  (endosomal membrane)
   Genes: YALI1_D22124g

87. fatty-acid--CoA ligase (lignoceric acid), ER membrane (R1465)
   CoA + ATP + lignoceric acid => diphosphate + tetracosanoyl-CoA + AMP  (endosomal membrane)
   Genes: YALI1_D22124g

88. fatty-acid--CoA ligase (cerotic acid), ER membrane (R1466)
   CoA + ATP + cerotic acid => diphosphate + hexacosanoyl-CoA + AMP  (endosomal membrane)
   Genes: YALI1_D22124g

89. fatty-acid--CoA ligase (behenate), lipid particle (R1467)
   CoA + ATP + behenate => diphosphate + AMP + docosanoyl-CoA  (lipid particle)
   Genes: YALI1_D22124g

90. fatty-acid--CoA ligase (lignoceric acid), lipid particle (R1468)
   CoA + ATP + lignoceric acid => diphosphate + AMP + tetracosanoyl-CoA  (lipid particle)
   Genes: YALI1_D22124g

91. fatty-acid--CoA ligase (cerotic acid), lipid particle (R1469)
   CoA + ATP + cerotic acid => diphosphate + AMP + hexacosanoyl-CoA  (lipid particle)
   Genes: YALI1_D22124g

92. acyl-CoA oxidase (octanoyl-CoA) (R1489), EC 1.3.3.6
   octanoyl-CoA + oxygen => hydrogen peroxide + trans-oct-2-enoyl-CoA  (peroxisome)
   Genes: COBRAProtein99 or COBRAProtein890 or YALI1_C32886g

93. 2-enoyl-CoA hydratase (3-hydroxyoctanoyl-CoA) (R1507), EC 4.2.1.17, 1.1.1.n12, 4.2.1.119
   H2O + trans-oct-2-enoyl-CoA => (R)-3-hydroxyoctanoyl-CoA  (peroxisome)
   Genes: YALI1_E18441g

94. 3-hydroxyacyl-CoA dehydrogenase (3-oxooctanoyl-CoA) (R1524), EC 1.1.1.35, 1.1.1.n12, 4.2.1.119
   NAD + (R)-3-hydroxyoctanoyl-CoA => 4 H+_p+1 + NADH + 3-oxooctanoyl-CoA  (peroxisome)
   Genes: YALI1_E18441g

95. glutaryl-CoA dehydrogenase (R1976), EC 1.8.1.4, 2.3.1.61
   FAD + glutaryl-CoA => CO2 + FADH2 + crotonoyl-CoA  (mitochondria)
   Genes: COBRAProtein548 and YALI1_E20192g and YALI1_D26360g